Heme synthesis in Streptococcus agalactiae GB00543
Subsystem of AGORA2 Streptococcus agalactiae GB00543, a genome-scale metabolic model of Streptococcus agalactiae GB00543, version 2.01. It holds 7 reactions and 1 gene.

- Fe2+ + Protoporphyrin -> 2 proton + Protoheme in the cytosol. Ferrochelatase, Cytosol, no gene assigned. MetaNetX MNXR70157.
- L-Glutamate 1-semialdehyde <-> 5-Amino-4-oxopentanoate in the cytosol. glutamate-1-semialdehyde aminotransferase (EC 5.4.3.8), no gene assigned. MetaNetX MNXR2422.
- 2 5-Amino-4-oxopentanoate -> 2 Water + proton + Porphobilinogen in the cytosol. Porphobilinogen Synthase (EC 4.2.1.24), no gene assigned. Rhea 24067; KEGG R00036; MetaNetX MNXR103095.
- Water + 4 Porphobilinogen -> Hydroxymethylbilane + 4 Ammonium in the cytosol. Hydroxymethylbilane Synthase (EC 2.5.1.61, 4.3.1.8), no gene assigned. Rhea 13188; KEGG R00084; MetaNetX MNXR100658.
- Hydroxymethylbilane -> Water + Uroporphyrinogen III in the cytosol. Uroporphyrinogen-Iii Synthase (EC 4.2.1.75), no gene assigned. KEGG R03165; MetaNetX MNXR105139.
- 4 proton + Uroporphyrinogen III -> 4 Carbon dioxide + Coproporphyrinogen III in the cytosol. Uroporphyrinogen Decarboxylase (Uroporphyrinogen Iii) (EC 4.1.1.37), no gene assigned. KEGG R03197; MetaNetX MNXR105140.
- Coproporphyrinogen III + 2 proton + O2 -> 2 Carbon dioxide + 2 Water + Protoporphyrinogen IX in the cytosol. Coproporphyrinogen Oxidase (O2 Required) (EC 1.3.3.3), encoded by SAG0326_RS111405. Rhea 18260; KEGG R03220; MetaNetX MNXR96880.